One subsystem of FNEB7-bin-1_model_KBase_model (celawson87/reverseEcology), a genome-scale metabolic model of an organism or community that the file does not name: 4 reactions and 1 gene.
The model file names no subsystems; reactions are grouped by the subsystem or pathway that their identifiers have in BiGG, VMH, KEGG or MetaCyc, so a group may be only a fragment of its pathway.

- H2O + Taurochenodeoxycholate ⇌ Taurine + Chenodiol in the cytosol_0. chenodeoxycholoyltaurine amidohydrolase (EC 3.5.1.24, 3.5.1.74), encoded by FNEB7-bin-1.genome.CDS.1519.
- H2O + Taurocholate ⇌ Taurine + Cholate in the cytosol_0. Taurocholate amidohydrolase (EC 3.5.1.24), encoded by FNEB7-bin-1.genome.CDS.1519.
- H2O + Glycocholate ⇌ Glycine + Cholate in the cytosol_0. Glycocholate amidohydrolase (EC 3.5.1.24), encoded by FNEB7-bin-1.genome.CDS.1519.
- H2O + Glycochenodeoxycholate ⇌ Glycine + Chenodiol in the cytosol_0. Glycochenodeoxycholate amidohydrolase (EC 3.5.1.24), encoded by FNEB7-bin-1.genome.CDS.1519.

Subsystem: Primary bile acid biosynthesis